Organism: Saccharomyces cerevisiae
Category: Metabolite Pathway / Metabolic

Summary
The biosynthesis of cardiolipin (CL) begins in the endoplasmic reticulum. Glycerone phosphate interacts with an NADPH resulting in the release of NADP and glycerol 3-phosphate. Glycerol 3-phosphate reacts with glycerol-3-phosphate O-acyltransferase resulting in the release of 1-acyl-sn-glycerol 3-phosphate (lysophosphatidic acid or LysoPA). The resulting compound reacts with an acyl-CoA via lysophosphatidate acyltransferase, resulting in the release of a phosphatidic acid (PA or 1,2-diacyl-sn-glycerol 3-phosphate). Phosphatidic acid is transported to the mitochondrial outer membrane. Once in, it gets transported into the mitochondrial inner membrane. The phosphatidic acid reacts with cytidine triphosphate through a phosphatidate cytidyltransferase resulting in the release of a CDP-diacylglycerol (CDP-DG). The resulting compound reacts with a glycerol 3-phosphate through a CDP-diacylglycerol-glycerol-3-phosphate 3-phosphatidyltransferase resulting in the release of cytidine monophosphate and phosphatidylglycerophosphate (PGP). PGP reacts with phosphatidylglycerophosphatase GEP4 resulting in the release of phosphatidylglycerol (PG). PG reacts with a CDP-DG through a cardiolipin synthase resulting in the release of CL and cytidine monophosphate. Cardiolipin remodelling begins with the removal of an acyl chain to form 1-monolysocardiolipin (1-MLCL) via the lipase Cld1p. This is followed by the enzyme Taz1p transferring an acyl chain from a phospholipid (e.g. phosphatidylcholine) to reform cardiolipin.

Reactions
1. Hydrogen Ion + Glycerone phosphate + NADPH => NADP + Glycerol 3-phosphate
2. (2E)-Hexadecenoyl-CoA + Glycerol 3-phosphate => Coenzyme A + 1-palmitoylglycerol 3-phosphate; catalyst: Glycerol-3-phosphate O-acyltransferase (GPT2, SCT1)
3. Palmityl-CoA + 1-palmitoylglycerol 3-phosphate => Coenzyme A + PA(10:0/22:1(11Z)); catalyst: oleoyl-CoA: lysophosphatidate acyltransferase (LOA1, ALE1, TGL4, SLC1, TGL5)
4. Transport: PA(10:0/22:1(11Z)) [Mitochondrial Outer Membrane] => PA(10:0/22:1(11Z)) [Inner Membrane]; transporter: Ups1/Mdm35p heterodimer (UPS1, MDM35)
5. Transport: PA(10:0/22:1(11Z)) [Endoplasmic Reticulum] => PA(10:0/22:1(11Z)) [Mitochondrial Outer Membrane]; transporter: ERMES COMPLEX (MMM1, MDM12, MDM10, MDM34)
6. Cytidine triphosphate + Hydrogen Ion + PA(10:0/22:1(11Z)) => Pyrophosphate + CDP-DG(16:0/16:0); catalyst: Phosphatidate cytidylyltransferase (CDS1, TAM41); EC 2.7.7.41
7. Glycerol 3-phosphate + CDP-DG(16:0/16:0) => Cytidine monophosphate + Hydrogen Ion + PGP(10:0/22:1(11Z)); catalyst: CDP-diacylglycerol--glycerol-3-phosphate 3-phosphatidyltransferase (PGS1); EC 2.7.8.5
8. Water + PGP(10:0/22:1(11Z)) => PG(10:0/22:1(11Z)) + Phosphate; catalyst: Phosphatidylglycerophosphatase GEP4, mitochondrial (GEP4); EC 3.1.3.27
9. PG(10:0/22:1(11Z)) + CDP-DG(16:0/16:0) => Cytidine monophosphate + Hydrogen Ion + CL(10:0/22:1(11Z)/10:0/22:1(11Z)); catalyst: Cardiolipin synthase (CMP-forming) (CRD1); EC 2.7.8.41
10. CL(10:0/22:1(11Z)/10:0/22:1(11Z)) => CL(10:0/22:1(11Z)/10:0/22:1(11Z)) (the change is not specified)
11. CL(10:0/22:1(11Z)/10:0/22:1(11Z)) => 1-MLCL(0:0/16:0/16:0/16:0); catalyst: lipase Cldp1 (CENPK1137D_3078)
12. 1-MLCL(0:0/16:0/16:0/16:0) => 2-MLCL(16:0/16:0/16:0/0:0)
13. 2-MLCL(16:0/16:0/16:0/0:0) => 2-MLCL(16:0/16:0/16:0/0:0) (the change is not specified)
14. 2-MLCL(16:0/16:0/16:0/0:0) => CL(10:0/22:1(11Z)/10:0/22:1(11Z)); catalyst: transacylase Taz1p (CENPK1137D_1833)

Proteins
Glycerol-3-phosphate O-acyltransferase 2 (GPT2, P36148); Glycerol-3-phosphate O-acyltransferase 1 (SCT1, P32784); acyl-CoA:lyso-phospholipid acyltransferase (ALE1, Q08548); Probable 1-acyl-sn-glycerol-3-phosphate acyltransferase (SLC1, P33333); Lipase 4 (TGL4, P36165); Lysophosphatidic acid:oleoyl-CoA acyltransferase 1 (LOA1, Q06508); Lipase 5 (TGL5, Q12043); CDP-diacylglycerol--glycerol-3-phosphate 3-phosphatidyltransferase (PGS1, P25578); Phosphatidate cytidylyltransferase, mitochondrial (TAM41, P53230); Phosphatidylglycerophosphatase GEP4, mitochondrial (GEP4, P38812); Protein UPS1, mitochondrial (UPS1, Q05776); Mitochondrial distribution and morphology protein 34 (MDM34, P53083); Phosphatidate cytidylyltransferase (CDS1, P38221); Mitochondrial distribution and morphology protein 35 (MDM35, O60200); Maintenance of mitochondrial morphology protein 1 (MMM1, P41800); Mitochondrial distribution and morphology protein 10 (MDM10, P18409); Mitochondrial distribution and morphology protein 12 (MDM12, Q92328); Cardiolipin synthase (CMP-forming) (CRD1, Q07560); lipase Cldp1 (CENPK1137D_3078, N1P9W4); transacylase Taz1p (CENPK1137D_1833, N1NWI7)

Metabolites
(2E)-Hexadecenoyl-CoA; 1-MLCL(0:0/16:0/16:0/16:0); 1-palmitoylglycerol 3-phosphate; 2-MLCL(16:0/16:0/16:0/0:0); CDP-DG(16:0/16:0); CL(10:0/22:1(11Z)/10:0/22:1(11Z)); Coenzyme A; Cytidine monophosphate; Cytidine triphosphate; Glycerol 3-phosphate; Glycerone phosphate; Hydrogen Ion; NADP; NADPH; PA(10:0/22:1(11Z)); PG(10:0/22:1(11Z)); PGP(10:0/22:1(11Z)); Palmityl-CoA; Phosphate; Pyrophosphate; Water

References
PMID 8196651, PMID 7961476, PMID 15210723, PMID 7476212, PMID 8789261, PMID 9169874, PMID 11544256, PMID 8196765, PMID 24374639, PMID 7608137, PMID 1332308, PMID 8972579, PMID 8203164

Pathway: Cardiolipin Biosynthesis CL(10:0/22:1(11Z)/10:0/22:1(11Z)) (SMP0005054, PW005852)